One subsystem of Citrobacter_youngae_Metacyc (JunGeng/Microbiota-D3), a genome-scale metabolic model of Citrobacter youngae: 3 reactions and 4 genes.

1. valine transaminase;L-valine:2-oxoglutarate aminotransferase;branched chain amino acid transaminase, EC 2.6.1.42
   2-oxoglutarate + L-valine <=> 3-methyl-2-oxobutanoate + L-glutamate  (system)
   Genes: QRZ63_RS22760

2. valinemdashpyruvate aminotransferase, EC 2.6.1.66
   pyruvate + L-valine <=> 3-methyl-2-oxobutanoate + L-alanine  (system)
   Genes: WP_124021932.1

3. alanine racemase, EC 5.1.1.1
   L-alanine <=> D-alanine  (system)
   Genes: dadX or WP_124021075.1

Subsystem: L-alanine biosynthesis I